A KEGG organism pathway
Organism: Aggregatibacter aphrophilus NJ8700 (Prokaryotes > Bacteria > other Gammaproteobacteria > Aggregatibacter)
Derived from the reference map by orthology, which does not show that the pathway is active here.

[Interactions and regulation (reference wiring, genes placed by orthology)]
  Nitrate/Nitrite is linked to NT05HA_2017 [narQ] (relation type not given).
  NT05HA_2017 [narQ] activates NT05HA_1602 [narP] by phosphorylation.
  D-Glucose 6-phosphate is linked to NT05HA_1315 [uhpC]/NT05HA_1672 [uhpC] (relation type not given).
  NT05HA_1798 [cpxA] activates NT05HA_1797 [cpxR] by phosphorylation.
  L-Noradrenaline/L-Adrenaline activates NT05HA_0451 [qseC].
  NT05HA_0451 [qseC] activates NT05HA_0450 [qseB] by phosphorylation.
  Ubiquinone/Menaquinone/2-Demethylmenaquinone inhibits NT05HA_1265 [arcB].
  NT05HA_1265 [arcB] activates NT05HA_1388 [arcA] by phosphorylation.
  NT05HA_0583 [glnD] activates NT05HA_1533 [glnB].
  L-Noradrenaline/L-Adrenaline is linked to NT05HA_0451 [qseC] (relation type not given).

[Genes]
  NT05HA_1015: outer membrane protein 39 [K09476]
  NT05HA_1798: sensor protein CpxA [K07640; EC 2.7.13.3]
  NT05HA_1797: CpxR [K07662]
  NT05HA_0451: sensor protein QseC [K07645; EC 2.7.13.3]
  NT05HA_0450: transcriptional regulatory protein QseB [K07666]
  NT05HA_0853: trimethylamine-N-oxide reductase c-type cytochrome TorC [K03532]
  NT05HA_0852: trimethylamine-N-oxide reductase TorA [K07811; EC 1.7.2.3]
  NT05HA_0851: chaperone protein TorD [K03533]
  NT05HA_1265: aerobic respiration control sensor protein ArcB [K07648; EC 2.7.13.3]
  NT05HA_1388: TorCAD operon transcriptional regulatory protein TorR [K07773]
  NT05HA_0053: chromosomal replication initiator protein DnaA [K02313]
  NT05HA_0250: [citrate (pro-3S)-lyase] ligase [K01910; EC 6.2.1.22]
  NT05HA_0249: citrate lyase acyl carrier protein [K01646]
  NT05HA_0248: citrate (pro-3S)-lyase, beta subunit [K01644; EC 4.1.3.34]
  NT05HA_0247: citrate lyase, alpha subunit [K01643; EC 2.8.3.10]
  NT05HA_0246: apo-citrate lyase phosphoribosyl-dephospho-CoA transferase/2-(5-triphosphoribosyl)-3-dephosphocoenzyme-A synthase [K13927; EC 2.7.7.61, 2.4.2.52]
  NT05HA_1982: anaerobic C4-dicarboxylate membrane transporter [K07792]
  NT05HA_0325: C4-dicarboxylate membrane transporter [K07792]
  NT05HA_2017: nitrate/nitrite sensor protein NarQ [K07674; EC 2.7.13.3]
  NT05HA_1602: nitrate/nitrite response regulator protein NarP [K07685]
  NT05HA_1299: fumarate reductase, flavoprotein subunit [K00244; EC 1.3.5.1]
  NT05HA_1300: fumarate reductase iron-sulfur subunit [K00245; EC 1.3.5.1]
  NT05HA_1301: fumarate reductase subunit C (Fumarate reductase 15 kDa hydrophobicprotein) [K00246]
  NT05HA_1302: fumarate reductase subunit D [K00247]
  NT05HA_1315: sugar phosphate permease [K07783]
  NT05HA_1672: regulatory protein UhpC [K07783]
  NT05HA_1788: carbon storage regulator [K03563]
  NT05HA_0189: conserved domain protein [K02651]
  NT05HA_0190: conserved domain protein [K02651]
  NT05HA_0187: RcpC [K02279]
  NT05HA_0186: RcpA [K02280]
  NT05HA_0184: TadZ [K02282]
  NT05HA_0183: TadA [K02283; EC 7.4.2.8]
  NT05HA_0182: TadB [K12510]
  NT05HA_0181: TadC [K12511]
  NT05HA_0583: protein-P-II uridylyltransferase [K00990; EC 2.7.7.59]
  NT05HA_1533: nitrogen regulatory protein P-II [K04751]
  NT05HA_0155: glutamine synthetase, type I [K01915; EC 6.3.1.2]
  NT05HA_0951: glycerol-3-phosphate transporter [K11382]
  NT05HA_0812: hydrogenase-2 small chain [K06282; EC 1.12.99.6]
  NT05HA_0815: hydrogenase-2 large chain [K06281; EC 1.12.99.6]
  NT05HA_2241: cyclic nucleotide-binding domain protein [K10914]
  NT05HA_1350: cytochrome D ubiquinol oxidase subunit 1 (cytochrome dubiquinol oxidase subunit I) [K00425; EC 7.1.1.7]
  NT05HA_1349: cytochrome D ubiquinol oxidase, subunit II [K00426; EC 7.1.1.7]
  NT05HA_2146: low molecular weight protein-tyrosine-phosphatase yfkj (lmptp) [K25307; EC 3.1.3.48]

Name of this pathway: Two-component system - Aggregatibacter aphrophilus NJ8700
KEGG pathway aap02020
Class: Environmental Information Processing > Signal transduction
